Glycerophospholipid metabolism in Escherichia coli BCE030 MS 09 (part 1 of 2)
Subsystem of AGORA2 Escherichia coli BCE030 MS 09, a genome-scale metabolic model of Escherichia coli BCE030 MS 09, version 2.01. It holds 205 reactions and 68 genes.

1. 2-Acyl-1-(1-alkenyl)-sn-glycero-3-phosphate hydrolase
   2-Acyl-1-(1-Alkenyl)-Sn-Glycero-3-Phosphate + H2O <-> 1-Alkenyl-2-acylglycerol + 2 H+ + phosphate  (cytosol)
   Genes: WP_001299673.1

2. CDPcholine:1-alkenyl-2-acylglycerol cholinephosphotransferase
   1-Alkenyl-2-acylglycerol + CDPcholine <-> Choline plasmalogen + CMP + H+  (cytosol)
   Genes: WP_001355648.1

3. Acetyl-CoA:1-alkyl-sn-glycero-3-phosphate 2-O-acetyltransferase
   1-alkyl-sn-glycerol 3-phosphate(1-) + Acetyl-CoA + H+ <-> 2-Acetyl-1-alkyl-sn-glycero-3-phosphate + CoA  (cytosol)
   Genes: WP_000989428.1 or ECBCE030MS09_RS15435

4. 14-methyl-hexa-decanoyl-ACP[acyl-carrier-protein] transferase, EC 2.3.1.180
   14-methyl-hexa-decanoyl-ACP + CoA <-> acyl carrier protein + fa12coa,Anteiso-C17:0 CoA Anteisoheptadecanoyl-CoA  (cytosol)
   Genes: ECBCE030MS09_RS18470
   MetaNetX MNXR53361

5. 2-methylbutanoyl-CoA[acyl-carrier-protein] transferase, EC 2.3.1.180
   2-methylbutanoyl-CoA(4-) + acyl carrier protein <-> 2-methylbutanoyl-ACP,2-methylbutyryl-ACP + CoA  (cytosol)
   Genes: ECBCE030MS09_RS18470
   MetaNetX MNXR53357

6. 12-methyl-tetra-decanoyl-ACP[acyl-carrier-protein] transferase, EC 2.3.1.180
   12-methyl-tetra-decanoyl-ACP + CoA <-> acyl carrier protein + fa4coa,Anteiso-C15:0 CoA Anteisopentadecanoyl-CoA  (cytosol)
   Genes: ECBCE030MS09_RS18470
   MetaNetX MNXR53360

7. 2-methylpropionyl-CoA[acyl-carrier-protein] transferase, EC 2.3.1.180
   acyl carrier protein + isobutyryl-CoA(4-) <-> 2-methylpropionyl-ACP,isobutyryl-ACP + CoA  (cytosol)
   Genes: ECBCE030MS09_RS18470
   MetaNetX MNXR53359

8. 14-methyl-pentadecanoyl-ACP[acyl-carrier-protein] transferase, EC 2.3.1.180
   14-methyl-pentadecanoyl-ACP + CoA <-> acyl carrier protein + fa6coa,Iso-C16:0 CoA Isohexadecanoyl-CoA  (cytosol)
   Genes: ECBCE030MS09_RS18470
   MetaNetX MNXR53365

9. 15-methyl-hexa-decanoyl-ACP[acyl-carrier-protein] transferase, EC 2.3.1.180
   15-methyl-hexa-decanoyl-ACP + CoA <-> acyl carrier protein + fa11coa, Iso-C17:0 CoA Isoheptadecanoyl-CoA  (cytosol)
   Genes: ECBCE030MS09_RS18470
   MetaNetX MNXR53363

10. 13-methyl-tetra-decanoyl-ACP[acyl-carrier-protein] transferase, EC 2.3.1.180
   13-methyl-tetra-decanoyl-ACP + CoA <-> acyl carrier protein + fa3coa,Iso-C15:0 CoA Isopentadecanoyl-CoA  (cytosol)
   Genes: ECBCE030MS09_RS18470
   MetaNetX MNXR53362

11. 12-methyl-tridecanoyl-ACP[acyl-carrier-protein] transferase, EC 2.3.1.180
   12-methyl-tridecanoyl-ACP + CoA <-> acyl carrier protein + fa1coa,Iso-C14:0 CoA Isotetradecanoyl-CoA  (cytosol)
   Genes: ECBCE030MS09_RS18470
   MetaNetX MNXR53364

12. 3-methylbutanoyl-CoA[acyl-carrier-protein] transferase, EC 2.3.1.180
   acyl carrier protein + Isovaleryl-CoA <-> 3-methylbutanoyl-ACP,isovaleryl-ACP + CoA  (cytosol)
   Genes: ECBCE030MS09_RS18470
   MetaNetX MNXR53358

13. hexadecanoyl-ACP[acyl-carrier-protein] transferase, EC 2.3.1.180
   CoA + Palmitoyl-ACP (n-C16:0ACP) <-> acyl carrier protein + Palmitoyl-CoA (n-C16:0CoA)  (cytosol)
   Genes: ECBCE030MS09_RS18470
   MetaNetX MNXR78083

14. stearyl-ACP[acyl-carrier-protein] transferase, EC 2.3.1.180
   CoA + Octadecanoyl-ACP (n-C18:0ACP) <-> acyl carrier protein + Stearoyl-CoA (n-C18:0CoA)  (cytosol)
   Genes: ECBCE030MS09_RS18470
   MetaNetX MNXR53368

15. tetradecanoyl-ACP[acyl-carrier-protein] transferase, EC 2.3.1.180
   CoA + Myristoyl-ACP (n-C14:0ACP) <-> acyl carrier protein + Tetradecanoyl-CoA (n-C14:0CoA)  (cytosol)
   Genes: ECBCE030MS09_RS18470
   MetaNetX MNXR53366

16. myristoyl-1-acylglycerol-3-phosphate O-acyltransferase, EC 2.3.1.51
   1-tetradecanoyl-sn-glycerol 3-phosphate + Tetradecanoyl-CoA (n-C14:0CoA) -> CoA + 1,2-ditetradecanoyl-sn-glycerol 3-phosphate  (cytosol)
   Genes: ECBCE030MS09_RS08845 or WP_000965722.1
   MetaNetX MNXR94333

17. CDP-diacylglycerol synthetase (n-C14:0), EC 2.7.7.41
   CTP + H+ + 1,2-ditetradecanoyl-sn-glycerol 3-phosphate -> CDP-1,2-ditetradecanoylglycerol + Diphosphate  (cytosol)
   Genes: WP_000922437.1 or ECBCE030MS09_RS23015
   MetaNetX MNXR82152

18. CDP-Diacylglycerol pyrophostatase (n-C14:0), EC 3.6.1.26
   CDP-1,2-ditetradecanoylglycerol + H2O -> CMP + 2 H+ + 1,2-ditetradecanoyl-sn-glycerol 3-phosphate  (cytosol)
   Genes: ECBCE030MS09_RS04260
   MetaNetX MNXR81884

19. Phosphatidylglycerol synthase (n-C14:0), EC 2.7.8.5
   CDP-1,2-ditetradecanoylglycerol + Glycerol 3-phosphate -> CMP + H+ + Phosphatidylglycerophosphate (ditetradecanoyl, n-C14:0)  (cytosol)
   Genes: WP_001160187.1 or ECBCE030MS09_RS14580
   MetaNetX MNXR69693

20. phosphatidylglycerol phosphate phosphatase (n-C14:0), EC 3.1.3.27
   H2O + Phosphatidylglycerophosphate (ditetradecanoyl, n-C14:0) -> Phosphatidylglycerol (ditetradecanoyl, n-C14:0) + phosphate  (cytosol)
   Genes: (WP_001393820.1 or ECBCE030MS09_RS21910) or (ECBCE030MS09_RS17415 or WP_001256538.1)
   MetaNetX MNXR94243

21. myristoyl-cardiolipin synthase, EC 2.7.8.-
   2 Phosphatidylglycerol (ditetradecanoyl, n-C14:0) <-> cardiolipin (tetratetradecanoyl, n-C14:0) + Glycerol  (cytosol)
   Genes: ECBCE030MS09_RS19980 or ECBCE030MS09_RS17670
   MetaNetX MNXR94338

22. palmitoyl-cardiolipin synthase, EC 2.7.8.-
   2 Phosphatidylglycerol (dihexadecanoyl, n-C16:0) <-> cardiolipin (tetrahexadecanoyl, n-C16:0) + Glycerol  (cytosol)
   Genes: ECBCE030MS09_RS19980 or ECBCE030MS09_RS17670
   MetaNetX MNXR80553

23. stearoyl-cardiolipin synthase, EC 2.7.8.-
   2 Phosphatidylglycerol (dioctadecanoyl, n-C18:0) <-> cardiolipin (tetraoctadecanoyl, n-C18:0) + Glycerol  (cytosol)
   Genes: ECBCE030MS09_RS19980 or ECBCE030MS09_RS17670
   MetaNetX MNXR80555

24. anteisopentadecanoyl-cardiolipin synthase, EC 2.7.8.-
   2 Phosphatidylglycerol (12-methyl-tetradecanoyl, anteiso-C15) <-> cardiolipin (12-methyl-tetradecanoyl, anteiso-C15) + Glycerol  (cytosol)
   Genes: ECBCE030MS09_RS19980 or ECBCE030MS09_RS17670
   MetaNetX MNXR80560

25. anteisoheptadecanoyl-cardiolipin synthase, EC 2.7.8.-
   2 Phosphatidylglycerol (14-methyl-hexadecanoyl, anteiso-C17) <-> cardiolipin (14-methyl-hexadecanoyl, anteiso-C17) + Glycerol  (cytosol)
   Genes: ECBCE030MS09_RS19980 or ECBCE030MS09_RS17670
   MetaNetX MNXR80557

26. isotetradecanoyl-cardiolipin synthase, EC 2.7.8.-
   2 Phosphatidylglycerol (12-methyltridecanoyl, iso-C14) <-> cardiolipin (12-methyl-tridecanoyl, iso-C14) + Glycerol  (cytosol)
   Genes: ECBCE030MS09_RS19980 or ECBCE030MS09_RS17670
   MetaNetX MNXR80558

27. isopentadecanoyl-cardiolipin synthase, EC 2.7.8.-
   2 Phosphatidylglycerol (13-methyltetradecanoyl, iso-C15) <-> cardiolipin (13-methyl-tetradecanoyl, iso-C15) + Glycerol  (cytosol)
   Genes: ECBCE030MS09_RS19980 or ECBCE030MS09_RS17670
   MetaNetX MNXR80559

28. isohexadecanoyl-cardiolipin synthase, EC 2.7.8.-
   2 Phosphatidylglycerol (14-methylpentadecanoyl, iso-C16) <-> cardiolipin (14-methyl-pentadecanoyl, iso-C16) + Glycerol  (cytosol)
   Genes: ECBCE030MS09_RS19980 or ECBCE030MS09_RS17670
   MetaNetX MNXR80561

29. isoheptadecanoyl-cardiolipin synthase, EC 2.7.8.-
   2 Phosphatidylglycerol (15-methyl-hexadecanoyl, iso-C17) <-> cardiolipin (15-methyl-hexadecanoyl, iso-C17) + Glycerol  (cytosol)
   Genes: ECBCE030MS09_RS17670 or ECBCE030MS09_RS19980
   MetaNetX MNXR80556

30. Glycerol dehydrogenase, EC 1.1.1.6
   Glycerol + NAD+ -> glycerone + H+ + NADH  (cytosol)
   Genes: (ECBCE030MS09_RS21080 or ECBCE030MS09_RS04115 or WP_000374004.1) or (ECBCE030MS09_RS21080 or WP_000374004.1 or ECBCE030MS09_RS04115)
   MetaNetX MNXR69172

31. Glycerol Kinase, EC 2.7.1.30
   ATP + Glycerol -> ADP + Glycerol 3-phosphate + H+  (cytosol)
   Genes: ECBCE030MS09_RS04220 or WP_000136788.1
   Rhea 21647; KEGG R00847; MetaNetX MNXR100348

32. glycerol-3-phosphate acyltransferase (C12:0), EC 2.3.1.15
   Dodecanoyl-ACP (n-C12:0ACP) + Glycerol 3-phosphate -> 1-acyl-sn-glycerol 3-phosphate(2-) + acyl carrier protein  (cytosol)
   Genes: (WP_001272796.1 or ECBCE030MS09_RS03705) or (ECBCE030MS09_RS08660 and ECBCE030MS09_RS18480)
   MetaNetX MNXR55513

33. 1-tetradecanoyl-sn-glycerol 3-phosphate O-acyltransferase (n-C12:0), EC 2.3.1.51
   1-acyl-sn-glycerol 3-phosphate(2-) + Dodecanoyl-ACP (n-C12:0ACP) -> acyl carrier protein + 1,2-didodecanoyl-sn-glycerol 3-phosphate  (cytosol)
   Genes: WP_000965722.1 or ECBCE030MS09_RS08845
   MetaNetX MNXR68311

34. CDP-diacylglycerol synthetase (n-C12:0), EC 2.7.7.41
   CTP + H+ + 1,2-didodecanoyl-sn-glycerol 3-phosphate -> CDP-1,2-didodecanoylglycerol + Diphosphate  (cytosol)
   Genes: WP_000922437.1 or ECBCE030MS09_RS23015
   MetaNetX MNXR68647

35. CDP-Diacylglycerol pyrophostatase (n-C12:0), EC 3.6.1.26
   CDP-1,2-didodecanoylglycerol + H2O -> CMP + 2 H+ + 1,2-didodecanoyl-sn-glycerol 3-phosphate  (cytosol)
   Genes: ECBCE030MS09_RS04260
   MetaNetX MNXR68488

36. Phosphatidylglycerol synthase (n-C12:0), EC 2.7.8.5
   CDP-1,2-didodecanoylglycerol + Glycerol 3-phosphate -> CMP + H+ + Phosphatidylglycerophosphate (didodecanoyl, n-C12:0)  (cytosol)
   Genes: WP_001160187.1 or ECBCE030MS09_RS14580
   MetaNetX MNXR69692

37. phosphatidylglycerol phosphate phosphatase (n-C14:0), EC 3.1.3.27
   H2O + Phosphatidylglycerophosphate (didodecanoyl, n-C12:0) -> Phosphatidylglycerol (didodecanoyl, n-C12:0) + phosphate  (cytosol)
   Genes: (WP_001393820.1 or ECBCE030MS09_RS21910) or (WP_001256538.1 or ECBCE030MS09_RS17415)
   MetaNetX MNXR69680

38. Phosphatidylserine syntase (n-C12:0), EC 2.7.8.8
   CDP-1,2-didodecanoylglycerol + L-serine -> CMP + H+ + phosphatidylserine (didodecanoyl, n-C12:0)  (cytosol)
   Genes: ECBCE030MS09_RS11320
   MetaNetX MNXR69812

39. Phosphatidylserine decarboxylase (n-C12:0), EC 4.1.1.65
   H+ + phosphatidylserine (didodecanoyl, n-C12:0) -> CO2 + phosphatidylethanolamine (didodecanoyl, n-C12:0)  (cytosol)
   Genes: ECBCE030MS09_RS03120
   MetaNetX MNXR84034

40. Lysophospholipase L1 (2-acylglycerophosphotidate, n-C12:0), EC 3.1.1.5
   1-acyl-sn-glycerol 3-phosphate(2-) + H2O -> laurate + Glycerol 3-phosphate + H+  (cytosol)
   Genes: WP_000487640.1 or ECBCE030MS09_RS04700
   MetaNetX MNXR3269

41. glycerol-3-phosphate acyltransferase (C14:0), EC 2.3.1.15
   Glycerol 3-phosphate + Myristoyl-ACP (n-C14:0ACP) -> 1-tetradecanoyl-sn-glycerol 3-phosphate + acyl carrier protein  (cytosol)
   Genes: (ECBCE030MS09_RS03705 or WP_001272796.1) or (ECBCE030MS09_RS18480 and ECBCE030MS09_RS08660)
   MetaNetX MNXR69065

42. 1-tetradecanoyl-sn-glycerol 3-phosphate O-acyltransferase (n-C14:0), EC 2.3.1.51
   1-tetradecanoyl-sn-glycerol 3-phosphate + Myristoyl-ACP (n-C14:0ACP) -> acyl carrier protein + 1,2-ditetradecanoyl-sn-glycerol 3-phosphate  (cytosol)
   Genes: ECBCE030MS09_RS08845 or WP_000965722.1
   MetaNetX MNXR81582

43. Lysophospholipase L1 (2-acylglycerophosphotidate, n-C14:0), EC 3.1.1.5
   1-tetradecanoyl-sn-glycerol 3-phosphate + H2O -> Glycerol 3-phosphate + H+ + tetradecanoate (n-C14:0)  (cytosol)
   Genes: WP_000487640.1 or ECBCE030MS09_RS04700
   MetaNetX MNXR3270

44. glycerol-3-phosphate acyltransferase (C14:1), EC 2.3.1.15
   Glycerol 3-phosphate + cis-tetradec-7-enoyl-[acyl-carrier protein] (n-C14:1) -> 1-tetradec-7-enoyl-sn-glycerol 3-phosphate + acyl carrier protein  (cytosol)
   Genes: (WP_001272796.1 or ECBCE030MS09_RS03705) or (ECBCE030MS09_RS08660 and ECBCE030MS09_RS18480)
   MetaNetX MNXR69066

45. 1-tetradec-7-enoyl-sn-glycerol 3-phosphate O-acyltransferase (n-C14:1), EC 2.3.1.51
   1-tetradec-7-enoyl-sn-glycerol 3-phosphate + cis-tetradec-7-enoyl-[acyl-carrier protein] (n-C14:1) -> acyl carrier protein + 1,2-ditetradec-7-enoyl-sn-glycerol 3-phosphate  (cytosol)
   Genes: WP_000965722.1 or ECBCE030MS09_RS08845
   MetaNetX MNXR68313

46. CDP-diacylglycerol synthetase (n-C14:1), EC 2.7.7.41
   CTP + H+ + 1,2-ditetradec-7-enoyl-sn-glycerol 3-phosphate -> CDP-1,2-ditetradec-7-enoylglycerol + Diphosphate  (cytosol)
   Genes: ECBCE030MS09_RS23015 or WP_000922437.1
   MetaNetX MNXR68649

47. CDP-Diacylglycerol pyrophostatase (n-C14:1), EC 3.6.1.26
   CDP-1,2-ditetradec-7-enoylglycerol + H2O -> CMP + 2 H+ + 1,2-ditetradec-7-enoyl-sn-glycerol 3-phosphate  (cytosol)
   Genes: ECBCE030MS09_RS04260
   MetaNetX MNXR68490

48. Phosphatidylglycerol synthase (n-C14:1), EC 2.7.8.5
   CDP-1,2-ditetradec-7-enoylglycerol + Glycerol 3-phosphate -> CMP + H+ + Phosphatidylglycerophosphate (ditetradec-7-enoyl, n-C14:1)  (cytosol)
   Genes: WP_001160187.1 or ECBCE030MS09_RS14580
   MetaNetX MNXR69694

49. phosphatidylglycerol phosphate phosphatase (n-C14:1), EC 3.1.3.27
   H2O + Phosphatidylglycerophosphate (ditetradec-7-enoyl, n-C14:1) -> Phosphatidylglycerol (ditetradec-7-enoyl, n-C14:1) + phosphate  (cytosol)
   Genes: (WP_001393820.1 or ECBCE030MS09_RS21910) or (ECBCE030MS09_RS17415 or WP_001256538.1)
   MetaNetX MNXR94244

50. Phosphatidylserine syntase (n-C14:1), EC 2.7.8.8
   CDP-1,2-ditetradec-7-enoylglycerol + L-serine -> CMP + H+ + phosphatidylserine (ditetradec-7-enoyl, n-C14:1)  (cytosol)
   Genes: ECBCE030MS09_RS11320
   MetaNetX MNXR69814

51. Phosphatidylserine decarboxylase (n-C14:1), EC 4.1.1.65
   H+ + phosphatidylserine (ditetradec-7-enoyl, n-C14:1) -> CO2 + phosphatidylethanolamine (ditetradec-7-enoyl, n-C14:1)  (cytosol)
   Genes: ECBCE030MS09_RS03120
   MetaNetX MNXR94266

52. Lysophospholipase L1 (2-acylglycerophosphotidate, n-C14:1), EC 3.1.1.5
   1-tetradec-7-enoyl-sn-glycerol 3-phosphate + H2O -> Glycerol 3-phosphate + H+ + tetradecenoate (n-C14:1)  (cytosol)
   Genes: ECBCE030MS09_RS04700 or WP_000487640.1
   MetaNetX MNXR69333

53. glycerol-3-phosphate acyltransferase (C16:0), EC 2.3.1.15
   Glycerol 3-phosphate + Palmitoyl-ACP (n-C16:0ACP) -> 1-hexadecanoyl-sn-glycerol 3-phosphate + acyl carrier protein  (cytosol)
   Genes: (WP_001272796.1 or ECBCE030MS09_RS03705) or (ECBCE030MS09_RS08660 and ECBCE030MS09_RS18480)
   MetaNetX MNXR69067

54. palmitoyl-1-acylglycerol-3-phosphate O-acyltransferase, EC 2.3.1.51
   1-hexadecanoyl-sn-glycerol 3-phosphate + Palmitoyl-CoA (n-C16:0CoA) -> CoA + 1,2-dihexadecanoyl-sn-glycerol 3-phosphate  (cytosol)
   Genes: WP_000965722.1 or ECBCE030MS09_RS08845
   MetaNetX MNXR94332

55. CDP-diacylglycerol synthetase (n-C16:0), EC 2.7.7.41
   CTP + H+ + 1,2-dihexadecanoyl-sn-glycerol 3-phosphate -> CDP-1,2-dihexadecanoylglycerol + Diphosphate  (cytosol)
   Genes: WP_000922437.1 or ECBCE030MS09_RS23015
   MetaNetX MNXR82153

56. CDP-Diacylglycerol pyrophostatase (n-C16:0), EC 3.6.1.26
   CDP-1,2-dihexadecanoylglycerol + H2O -> CMP + 2 H+ + 1,2-dihexadecanoyl-sn-glycerol 3-phosphate  (cytosol)
   Genes: ECBCE030MS09_RS04260
   MetaNetX MNXR81885

57. Phosphatidylglycerol synthase (n-C16:0), EC 2.7.8.5
   CDP-1,2-dihexadecanoylglycerol + Glycerol 3-phosphate -> CMP + H+ + Phosphatidylglycerophosphate (dihexadecanoyl, n-C16:0)  (cytosol)
   Genes: ECBCE030MS09_RS14580 or WP_001160187.1
   MetaNetX MNXR69695

58. phosphatidylglycerol phosphate phosphatase (n-C16:0), EC 3.1.3.27
   H2O + Phosphatidylglycerophosphate (dihexadecanoyl, n-C16:0) -> Phosphatidylglycerol (dihexadecanoyl, n-C16:0) + phosphate  (cytosol)
   Genes: (ECBCE030MS09_RS21910 or WP_001393820.1) or (WP_001256538.1 or ECBCE030MS09_RS17415)
   MetaNetX MNXR69683

59. Phosphatidylserine syntase (n-C16:0), EC 2.7.8.8
   CDP-1,2-dihexadecanoylglycerol + L-serine -> CMP + H+ + phosphatidylserine (dihexadecanoyl, n-C16:0)  (cytosol)
   Genes: ECBCE030MS09_RS11320
   MetaNetX MNXR69815

60. Phosphatidylserine decarboxylase (n-C16:0), EC 4.1.1.65
   H+ + phosphatidylserine (dihexadecanoyl, n-C16:0) -> CO2 + phosphatidylethanolamine (dihexadecanoyl, n-C16:0)  (cytosol)
   Genes: ECBCE030MS09_RS03120
   MetaNetX MNXR69804

61. 1-hexadecanoyl-sn-glycerol 3-phosphate O-acyltransferase (n-C16:0), EC 2.3.1.51
   1-hexadecanoyl-sn-glycerol 3-phosphate + Palmitoyl-ACP (n-C16:0ACP) -> acyl carrier protein + 1,2-dihexadecanoyl-sn-glycerol 3-phosphate  (cytosol)
   Genes: WP_000965722.1 or ECBCE030MS09_RS08845
   MetaNetX MNXR81583

62. Lysophospholipase L1 (2-acylglycerophosphotidate, n-C16:0), EC 3.1.1.5
   1-hexadecanoyl-sn-glycerol 3-phosphate + H2O -> Glycerol 3-phosphate + H+ + Hexadecanoate (n-C16:0)  (cytosol)
   Genes: WP_000487640.1 or ECBCE030MS09_RS04700
   MetaNetX MNXR69334

63. glycerol-3-phosphate acyltransferase (C16:1), EC 2.3.1.15
   Glycerol 3-phosphate + cis-hexadec-9-enoyl-[acyl-carrier protein] (n-C16:1) -> 1-hexadec-9-enoyl-sn-glycerol 3-phosphate + acyl carrier protein  (cytosol)
   Genes: (ECBCE030MS09_RS03705 or WP_001272796.1) or (ECBCE030MS09_RS08660 and ECBCE030MS09_RS18480)
   MetaNetX MNXR82925

64. 1-hexadec-7-enoyl-sn-glycerol 3-phosphate O-acyltransferase (n-C16:1), EC 2.3.1.51
   1-hexadec-9-enoyl-sn-glycerol 3-phosphate + cis-hexadec-9-enoyl-[acyl-carrier protein] (n-C16:1) -> acyl carrier protein + 1,2-dihexadec-9-enoyl-sn-glycerol 3-phosphate  (cytosol)
   Genes: WP_000965722.1 or ECBCE030MS09_RS08845
   MetaNetX MNXR81585

65. CDP-diacylglycerol synthetase (n-C16:1), EC 2.7.7.41
   CTP + H+ + 1,2-dihexadec-9-enoyl-sn-glycerol 3-phosphate -> CDP-1,2-dihexadec-9-enoylglycerol + Diphosphate  (cytosol)
   Genes: WP_000922437.1 or ECBCE030MS09_RS23015
   MetaNetX MNXR68652

66. CDP-Diacylglycerol pyrophostatase (n-C16:1), EC 3.6.1.26
   CDP-1,2-dihexadec-9-enoylglycerol + H2O -> CMP + 2 H+ + 1,2-dihexadec-9-enoyl-sn-glycerol 3-phosphate  (cytosol)
   Genes: ECBCE030MS09_RS04260
   MetaNetX MNXR68493

67. Phosphatidylglycerol synthase (n-C16:1), EC 2.7.8.5
   CDP-1,2-dihexadec-9-enoylglycerol + Glycerol 3-phosphate -> CMP + H+ + Phosphatidylglycerophosphate (dihexadec-9-enoyl, n-C16:1)  (cytosol)
   Genes: WP_001160187.1 or ECBCE030MS09_RS14580
   MetaNetX MNXR69697

68. phosphatidylglycerol phosphate phosphatase (n-C16:1), EC 3.1.3.27
   H2O + Phosphatidylglycerophosphate (dihexadec-9-enoyl, n-C16:1) -> Phosphatidylglycerol (dihexadec-9-enoyl, n-C16:1) + phosphate  (cytosol)
   Genes: (WP_001393820.1 or ECBCE030MS09_RS21910) or (WP_001256538.1 or ECBCE030MS09_RS17415)
   MetaNetX MNXR69685

69. Phosphatidylserine syntase (n-C16:1), EC 2.7.8.8
   CDP-1,2-dihexadec-9-enoylglycerol + L-serine -> CMP + H+ + phosphatidylserine (dihexadec-9-enoyl, n-C16:1)  (cytosol)
   Genes: ECBCE030MS09_RS11320
   MetaNetX MNXR69816

70. Phosphatidylserine decarboxylase (n-C16:1), EC 4.1.1.65
   H+ + phosphatidylserine (dihexadec-9-enoyl, n-C16:1) -> CO2 + phosphatidylethanolamine (dihexadec-9enoyl, n-C16:1)  (cytosol)
   Genes: ECBCE030MS09_RS03120
   MetaNetX MNXR84036

71. Lysophospholipase L1 (2-acylglycerophosphotidate, n-C16:1), EC 3.1.1.5
   1-hexadec-9-enoyl-sn-glycerol 3-phosphate + H2O -> Glycerol 3-phosphate + H+ + Hexadecenoate (n-C16:1)  (cytosol)
   Genes: WP_000487640.1 or ECBCE030MS09_RS04700
   MetaNetX MNXR80380

72. glycerol-3-phosphate acyltransferase (C18:0), EC 2.3.1.15
   Glycerol 3-phosphate + Octadecanoyl-ACP (n-C18:0ACP) -> 1-octadecanoyl-sn-glycerol 3-phosphate + acyl carrier protein  (cytosol)
   Genes: (WP_001272796.1 or ECBCE030MS09_RS03705) or (ECBCE030MS09_RS18480 and ECBCE030MS09_RS08660)
   MetaNetX MNXR82926

73. stearoyl-1-acylglycerol-3-phosphate O-acyltransferase, EC 2.3.1.51
   1-octadecanoyl-sn-glycerol 3-phosphate + Stearoyl-CoA (n-C18:0CoA) -> CoA + 1,2-dioctadecanoyl-sn-glycerol 3-phosphate  (cytosol)
   Genes: WP_000965722.1 or ECBCE030MS09_RS08845
   MetaNetX MNXR94334

74. CDP-diacylglycerol synthetase (n-C18:0), EC 2.7.7.41
   CTP + H+ + 1,2-dioctadecanoyl-sn-glycerol 3-phosphate -> CDP-1,2-dioctadecanoylglycerol + Diphosphate  (cytosol)
   Genes: ECBCE030MS09_RS23015 or WP_000922437.1
   MetaNetX MNXR82154

75. CDP-Diacylglycerol pyrophostatase (n-C18:0), EC 3.6.1.26
   CDP-1,2-dioctadecanoylglycerol + H2O -> CMP + 2 H+ + 1,2-dioctadecanoyl-sn-glycerol 3-phosphate  (cytosol)
   Genes: ECBCE030MS09_RS04260
   MetaNetX MNXR81886

76. Phosphatidylglycerol synthase (n-C18:0), EC 2.7.8.5
   CDP-1,2-dioctadecanoylglycerol + Glycerol 3-phosphate -> CMP + H+ + Phosphatidylglycerophosphate (dioctadecanoyl, n-C18:0)  (cytosol)
   Genes: WP_001160187.1 or ECBCE030MS09_RS14580
   MetaNetX MNXR69698

77. phosphatidylglycerol phosphate phosphatase (n-C18:0), EC 3.1.3.27
   H2O + Phosphatidylglycerophosphate (dioctadecanoyl, n-C18:0) -> Phosphatidylglycerol (dioctadecanoyl, n-C18:0) + phosphate  (cytosol)
   Genes: (WP_001393820.1 or ECBCE030MS09_RS21910) or (ECBCE030MS09_RS17415 or WP_001256538.1)
   MetaNetX MNXR69686

78. Phosphatidylserine syntase (n-C18:0), EC 2.7.8.8
   CDP-1,2-dioctadecanoylglycerol + L-serine -> CMP + H+ + phosphatidylserine (dioctadecanoyl, n-C18:0)  (cytosol)
   Genes: ECBCE030MS09_RS11320
   MetaNetX MNXR69817

79. Phosphatidylserine decarboxylase (n-C18:0), EC 4.1.1.65
   H+ + phosphatidylserine (dioctadecanoyl, n-C18:0) -> CO2 + phosphatidylethanolamine (dioctadecanoyl, n-C18:0)  (cytosol)
   Genes: ECBCE030MS09_RS03120
   MetaNetX MNXR69806

80. 1-octadecanoyl-sn-glycerol 3-phosphate O-acyltransferase (n-C18:0), EC 2.3.1.51
   1-octadecanoyl-sn-glycerol 3-phosphate + Octadecanoyl-ACP (n-C18:0ACP) -> acyl carrier protein + 1,2-dioctadecanoyl-sn-glycerol 3-phosphate  (cytosol)
   Genes: ECBCE030MS09_RS08845 or WP_000965722.1
   MetaNetX MNXR81586

81. Lysophospholipase L1 (2-acylglycerophosphotidate, n-C18:0), EC 3.1.1.5
   1-octadecanoyl-sn-glycerol 3-phosphate + H2O -> Glycerol 3-phosphate + H+ + octadecanoate (n-C18:0)  (cytosol)
   Genes: WP_000487640.1 or ECBCE030MS09_RS04700
   MetaNetX MNXR69336

82. glycerol-3-phosphate acyltransferase (C18:1), EC 2.3.1.15
   Glycerol 3-phosphate + cis-octadec-11-enoyl-[acyl-carrier protein] (n-C18:1) -> 1-octadec-11-enoyl-sn-glycerol 3-phosphate + acyl carrier protein  (cytosol)
   Genes: (WP_001272796.1 or ECBCE030MS09_RS03705) or (ECBCE030MS09_RS18480 and ECBCE030MS09_RS08660)
   MetaNetX MNXR82928

83. 1-octadec-7-enoyl-sn-glycerol 3-phosphate O-acyltransferase (n-C18:1), EC 2.3.1.51
   1-octadec-11-enoyl-sn-glycerol 3-phosphate + cis-octadec-11-enoyl-[acyl-carrier protein] (n-C18:1) -> acyl carrier protein + 1,2-dioctadec-11-enoyl-sn-glycerol 3-phosphate  (cytosol)
   Genes: WP_000965722.1 or ECBCE030MS09_RS08845
   MetaNetX MNXR81588

84. CDP-diacylglycerol synthetase (n-C18:1), EC 2.7.7.41
   CTP + H+ + 1,2-dioctadec-11-enoyl-sn-glycerol 3-phosphate -> CDP-1,2-dioctadec-11-enoylglycerol + Diphosphate  (cytosol)
   Genes: ECBCE030MS09_RS23015 or WP_000922437.1
   MetaNetX MNXR68654

85. CDP-Diacylglycerol pyrophostatase (n-C18:1), EC 3.6.1.26
   CDP-1,2-dioctadec-11-enoylglycerol + H2O -> CMP + 2 H+ + 1,2-dioctadec-11-enoyl-sn-glycerol 3-phosphate  (cytosol)
   Genes: ECBCE030MS09_RS04260
   MetaNetX MNXR68495

86. Phosphatidylglycerol synthase (n-C18:1), EC 2.7.8.5
   CDP-1,2-dioctadec-11-enoylglycerol + Glycerol 3-phosphate -> CMP + H+ + Phosphatidylglycerophosphate (dioctadec-11-enoyl, n-C18:1)  (cytosol)
   Genes: ECBCE030MS09_RS14580 or WP_001160187.1
   MetaNetX MNXR69699

87. phosphatidylglycerol phosphate phosphatase (n-C18:1), EC 3.1.3.27
   H2O + Phosphatidylglycerophosphate (dioctadec-11-enoyl, n-C18:1) -> Phosphatidylglycerol (dioctadec-11-enoyl, n-C18:1) + phosphate  (cytosol)
   Genes: (ECBCE030MS09_RS21910 or WP_001393820.1) or (ECBCE030MS09_RS17415 or WP_001256538.1)
   MetaNetX MNXR69687

88. Phosphatidylserine syntase (n-C18:1), EC 2.7.8.8
   CDP-1,2-dioctadec-11-enoylglycerol + L-serine -> CMP + H+ + phosphatidylserine (dioctadec-11-enoyl, n-C18:1)  (cytosol)
   Genes: ECBCE030MS09_RS11320
   MetaNetX MNXR69818

89. Phosphatidylserine decarboxylase (n-C18:1), EC 4.1.1.65
   H+ + phosphatidylserine (dioctadec-11-enoyl, n-C18:1) -> CO2 + phosphatidylethanolamine (dioctadec-11-enoyl, n-C18:1)  (cytosol)
   Genes: ECBCE030MS09_RS03120
   MetaNetX MNXR69807

90. Lysophospholipase L1 (2-acylglycerophosphotidate, n-C18:1), EC 3.1.1.5
   1-octadec-11-enoyl-sn-glycerol 3-phosphate + H2O -> Glycerol 3-phosphate + H+ + octadecenoate (n-C18:1)  (cytosol)
   Genes: ECBCE030MS09_RS04700 or WP_000487640.1
   MetaNetX MNXR69337

91. anteisopentadecanoyl-glycerol-3-phosphate O-acyltransferase, EC 2.3.1.15
   fa4coa,Anteiso-C15:0 CoA Anteisopentadecanoyl-CoA + Glycerol 3-phosphate + H+ -> 1-anteisopentadecanoyl-sn-glycerol 3-phosphate (12-methyl-tetradecanoyl, anteiso-C15) + CoA  (cytosol)
   Genes: (WP_001272796.1 or ECBCE030MS09_RS03705) or (ECBCE030MS09_RS18480 and ECBCE030MS09_RS08660)
   MetaNetX MNXR28666

92. anteisopentadecanoyl-1-acylglycerol-3-phosphate O-acyltransferase, EC 2.3.1.51
   1-anteisopentadecanoyl-sn-glycerol 3-phosphate (12-methyl-tetradecanoyl, anteiso-C15) + fa4coa,Anteiso-C15:0 CoA Anteisopentadecanoyl-CoA -> CoA + H+ + 1,2-dianteisopentadecanoyl-sn-glycerol 3-phosphate (12-methyl-tetradecanoyl, anteiso-C15)  (cytosol)
   Genes: WP_000965722.1 or ECBCE030MS09_RS08845
   MetaNetX MNXR28675

93. anteisopentadecanoyl-phosphatidate cytidylyltransferase, EC 2.7.7.41
   CTP + H+ + 1,2-dianteisopentadecanoyl-sn-glycerol 3-phosphate (12-methyl-tetradecanoyl, anteiso-C15) -> CDP-1,2-dianteisopentadecanoylglycerol (12-methyl-tetradecanoyl, anteiso-C15) + Diphosphate  (cytosol)
   Genes: ECBCE030MS09_RS23015 or WP_000922437.1
   MetaNetX MNXR80505

94. anteisopentadecanoyl-CDPdiacylglycerolsn-glycerol-3-phosphate 3-phosphatidyltransferase, EC 2.7.8.5
   CDP-1,2-dianteisopentadecanoylglycerol (12-methyl-tetradecanoyl, anteiso-C15) + Glycerol 3-phosphate -> CMP + H+ + Phosphatidylglycerophosphate (12-methyl-tetradecanoyl, anteiso-C15)  (cytosol)
   Genes: WP_001160187.1 or ECBCE030MS09_RS14580
   MetaNetX MNXR28720

95. anteisopentadecanoyl-Phosphatidylglycerophosphate phosphohydrolase, EC 3.1.3.27
   H2O + Phosphatidylglycerophosphate (12-methyl-tetradecanoyl, anteiso-C15) -> Phosphatidylglycerol (12-methyl-tetradecanoyl, anteiso-C15) + phosphate  (cytosol)
   Genes: (WP_001393820.1 or ECBCE030MS09_RS21910) or (WP_001256538.1 or ECBCE030MS09_RS17415)
   MetaNetX MNXR28726

96. anteisopentadecanoyl-CDPdiacylglycerol-serine O-phosphatidyltransferase, EC 2.7.8.8
   CDP-1,2-dianteisopentadecanoylglycerol (12-methyl-tetradecanoyl, anteiso-C15) + L-serine -> CMP + H+ + Phosphatidylserine (12-methyl-tetradecanoyl, anteiso-C15)  (cytosol)
   Genes: ECBCE030MS09_RS11320
   MetaNetX MNXR28687

97. anteisopentadecanoyl-phosphatidylserine decarboxylase, EC 4.1.1.65
   H+ + Phosphatidylserine (12-methyl-tetradecanoyl, anteiso-C15) -> CO2 + Phosphatidylethanolamine (12-methyl-tetradecanoyl, anteiso-C15)  (cytosol)
   Genes: ECBCE030MS09_RS03120
   MetaNetX MNXR28693

98. anteisoheptadecanoyl-glycerol-3-phosphate O-acyltransferase, EC 2.3.1.15
   fa12coa,Anteiso-C17:0 CoA Anteisoheptadecanoyl-CoA + Glycerol 3-phosphate -> 1-anteisoheptadecanoyl-sn-glycerol 3-phosphate (14-methyl-hexadecanoyl, anteiso-C17) + CoA  (cytosol)
   Genes: (ECBCE030MS09_RS03705 or WP_001272796.1) or (ECBCE030MS09_RS18480 and ECBCE030MS09_RS08660)
   MetaNetX MNXR28663

99. anteisoheptadecanoyl-1-acylglycerol-3-phosphate O-acyltransferase, EC 2.3.1.51
   1-anteisoheptadecanoyl-sn-glycerol 3-phosphate (14-methyl-hexadecanoyl, anteiso-C17) + fa12coa,Anteiso-C17:0 CoA Anteisoheptadecanoyl-CoA -> CoA + 1,2-dianteisoheptadecanoyl-sn-glycerol 3-phosphate (14-methyl-hexadecanoyl, anteiso-C17)  (cytosol)
   Genes: WP_000965722.1 or ECBCE030MS09_RS08845
   MetaNetX MNXR28671

100. anteisoheptadecanoyl-phosphatidate cytidylyltransferase, EC 2.7.7.41
   CTP + H+ + 1,2-dianteisoheptadecanoyl-sn-glycerol 3-phosphate (14-methyl-hexadecanoyl, anteiso-C17) -> CDP-1,2-dianteisoheptadecanoylglycerol (14-methyl-hexadecanoyl, anteiso-C17) + Diphosphate  (cytosol)
   Genes: WP_000922437.1 or ECBCE030MS09_RS23015
   MetaNetX MNXR80502

101. anteisoheptadecanoyl-CDPdiacylglycerolsn-glycerol-3-phosphate 3-phosphatidyltransferase, EC 2.7.8.5
   CDP-1,2-dianteisoheptadecanoylglycerol (14-methyl-hexadecanoyl, anteiso-C17) + Glycerol 3-phosphate -> CMP + H+ + Phosphatidylglycerophosphate (14-methyl-hexadecanoyl, anteiso-C17)  (cytosol)
   Genes: WP_001160187.1 or ECBCE030MS09_RS14580
   MetaNetX MNXR28717

102. anteisoheptadecanoyl-Phosphatidylglycerophosphate phosphohydrolase, EC 3.1.3.27
   H2O + Phosphatidylglycerophosphate (14-methyl-hexadecanoyl, anteiso-C17) -> Phosphatidylglycerol (14-methyl-hexadecanoyl, anteiso-C17) + phosphate  (cytosol)
   Genes: (ECBCE030MS09_RS21910 or WP_001393820.1) or (ECBCE030MS09_RS17415 or WP_001256538.1)
   MetaNetX MNXR28723

103. anteisoheptadecanoyl-CDPdiacylglycerol-serine O-phosphatidyltransferase, EC 2.7.8.8
   CDP-1,2-dianteisoheptadecanoylglycerol (14-methyl-hexadecanoyl, anteiso-C17) + L-serine -> CMP + H+ + Phosphatidylserine (14-methyl-hexadecanoyl, anteiso-C17)  (cytosol)
   Genes: ECBCE030MS09_RS11320
   MetaNetX MNXR28684

104. anteisoheptadecanoyl-phosphatidylserine decarboxylase, EC 4.1.1.65
   H+ + Phosphatidylserine (14-methyl-hexadecanoyl, anteiso-C17) -> CO2 + Phosphatidylethanolamine (14-methyl-hexadecanoyl, anteiso-C17)  (cytosol)
   Genes: ECBCE030MS09_RS03120
   MetaNetX MNXR28690